AGORA2 Streptococcus agalactiae SS1014: Alanine and aspartate metabolism
Organism: Streptococcus agalactiae SS1014
8 reactions and 8 genes.

- L-alanine <=> D-alanine in the cytosol. Alanine Racemase (EC 5.1.1.1), encoded by WP_000369171.1.
- 2 D-alanine + ATP => ADP + D-Alanyl-D-alanine + proton + hydrogenphosphate in the cytosol. D-alanine--D-alanine ligase (EC 6.3.2.4), no gene assigned.
- N-acetyl-L-aspartate(2-) + Water => Acetate + L-aspartate in the cytosol. N-Acetyl-L-Aspartate Amidohydrolase (EC 3.5.1.15), encoded by GBS1014_RS01990.
- L-aspartate + ATP + L-citrulline <=> AMP + N(omega)-(L-Arginino)succinate + proton + Diphosphate in the cytosol. argininosuccinate synthase, reversible (EC 6.3.4.5), encoded by 1266070.3.125_23.peg.
- N(omega)-(L-Arginino)succinate <=> L-arginine + Fumarate in the cytosol. Argininosuccinate Lyase (EC 4.3.2.1), encoded by 1266070.3.126_26.peg or 1266070.3.49_25.peg.
- L-aspartate + ATP + Ammonium => AMP + L-asparagine + proton + Diphosphate in the cytosol. asparagine synthetase (EC 6.3.1.1), encoded by 1266070.3.464.peg.
- L-asparagine + Water => L-aspartate + Ammonium in the cytosol. L-Asparagine Amidohydrolase / Cyanoamino Acid Metabolism / Nitrogen Metabolism Ec:3.5.1.1 Ec:3.5.1.38, encoded by 1266070.3.1564_15.peg.
- 2-Oxoglutarate + L-aspartate <=> L-glutamate + Oxaloacetate in the cytosol. Aspartate Transaminase (EC 2.6.1.1), encoded by 1266070.3.539.peg.